Glycolysis and Gluconeogenesis in an organism or community that the file does not name
Subsystem of 2015_10_15_model (marichards/methanococcus), a genome-scale metabolic model of an organism or community that the file does not name. It holds 12 reactions and 9 genes.

reaction | equation | compartment | EC | gene rule | PMID
rxn00459[c0]: 2-Phospho-D-glycerate hydro-lyase | 2-Phospho-D-glycerate ⇌ H2O + Phosphoenolpyruvate | cytosol | 4.2.1.11 | mmp0396 | -
rxn00148[c0]: ATP:pyruvate O2-phosphotransferase | ATP + Pyruvate ⇌ ADP + Phosphoenolpyruvate | cytosol | 2.7.1.40 | mmp1605 | -
rxn00558[c0]: D-Glucose-6-phosphate ketol-isomerase | D-glucose-6-phosphate ⇌ D-fructose-6-phosphate | cytosol | 5.3.1.9 | mmp1295 | -
rxn02380[c0]: beta-D-Glucose 6-phosphate ketol-isomerase | beta-D-Glucose 6-phosphate ⇌ D-fructose-6-phosphate | cytosol | 5.3.1.9 | mmp1295 | -
rxn00549[c0]: D-Fructose-1,6-bisphosphate 1-phosphohydrolase | H2O + D-fructose-1,6-bisphosphate ⇌ H+ + Phosphate + D-fructose-6-phosphate | cytosol | 3.1.3.11 | mmp0317 | -
rxn00786[c0]: D-Fructose-1,6-bisphosphate D-glyceraldehyde-3-phosphate-lyase | D-fructose-1,6-bisphosphate ⇌ Glycerone-phosphate + Glyceraldehyde3-phosphate | cytosol | 4.1.2.13 | mmp0293 | -
rxn07191[c0]: D-glyceraldehyde-3-phosphate:ferredoxin oxidoreductase | H2O + Glyceraldehyde3-phosphate + Oxidizedferredoxin → 3 H+ + 3-Phosphoglycerate + Reducedferredoxin | cytosol | 1.2.7.6 | mmp0945 | -
rxn01100[c0]: ATP:3-phospho-D-glycerate 1-phosphotransferase | H+ + ATP + 3-Phosphoglycerate ⇌ ADP + 1,3-Bisphospho-D-glycerate | cytosol | 2.7.2.3 | mmp1532 | -
rxn00782[c0]: D-Glyceraldehyde-3-phosphate:NADP+ oxidoreductase(phosphorylating) | NADPH + 1,3-Bisphospho-D-glycerate → NADP + Phosphate + Glyceraldehyde3-phosphate | cytosol | 1.2.1.12, 1.2.1.13, 1.2.1.59 | mmp0325 | -
rxn00781[c0]: D-Glyceraldehyde-3-phosphate:NAD+ oxidoreductase(phosphorylating) | NADP + Phosphate + Glyceraldehyde3-phosphate ⇌ NADPH + 1,3-Bisphospho-D-glycerate | cytosol | 1.2.1.12, 1.2.1.13, 1.2.1.59 | mmp0325 | -
rxn00147[c0]: ATP:pyruvate,water phosphotransferase | H2O + ATP + Pyruvate → H+ + Phosphate + Phosphoenolpyruvate + AMP | cytosol | 2.7.9.2 | mmp1094 | -
rxn01977[c0]: alpha-D-Glucose 6-phosphate ketol-isomerase | D-glucose-6-phosphate ⇌ beta-D-Glucose 6-phosphate | cytosol | 5.1.3.15, 5.3.1.9 | mmp1295 | -

Genes: mmp0396, mmp1295, mmp0293, mmp0945, mmp0325, mmp1094, mmp0317, mmp1605, mmp1532